Pyrimidine metabolism in Leadbettera azotonutricia ZAS-9
Subsystem of KBase model GCF_000214355.1, a genome-scale metabolic model of Leadbettera azotonutricia ZAS-9. It holds 43 reactions and 31 genes.
The model file names no subsystems; reactions are grouped by the subsystem or pathway that their identifiers have in BiGG, VMH, KEGG or MetaCyc, so a group may be only a fragment of its pathway.

1. ATP:CMP phosphotransferase, EC 2.7.4.14, 2.7.4.25
   ATP + CMP + H+ ⇌ ADP + CDP  (cytosol)
   Genes: TREAZ_RS07695
   KEGG R00512

2. ATP:CDP phosphotransferase, EC 2.7.4.6
   ATP + CDP ⇌ ADP + CTP  (cytosol)
   Genes: TREAZ_RS00695 and TREAZ_RS05820
   KEGG R00570

3. 2'-Deoxyuridine 5'-triphosphate:oxydized-thioredoxin 2'-oxidoreductase, EC 1.17.4.2
   CTP + trdrd → H2O + dCTP + trdox  (cytosol)
   Genes: TREAZ_RS07470
   KEGG R02022

4. ATP:dCDP phosphotransferase, EC 2.7.4.6
   ATP + dCDP ⇌ ADP + dCTP  (cytosol)
   Genes: TREAZ_RS05820 and TREAZ_RS00695
   KEGG R02326

5. NADPH:oxidized-thioredoxin oxidoreductase, EC 1.6.4.5, 1.8.1.9
   NADPH + H+ + trdox ⇌ NADP + trdrd  (cytosol)
   Genes: TREAZ_RS16965
   KEGG R02016

6. 2'-Deoxyuridine 5'-triphosphate:oxydized-thioredoxin 2'-oxidoreductase, EC 1.17.4.2
   UTP + trdrd → H2O + dUTP + trdox  (cytosol)
   Genes: TREAZ_RS07470
   KEGG R02023

7. ATP:dUDP phosphotransferase, EC 2.7.4.6
   ATP + dUDP ⇌ ADP + dUTP  (cytosol)
   Genes: TREAZ_RS00695 and TREAZ_RS05820
   KEGG R02331

8. dUTP nucleotidohydrolase, EC 3.6.1.19, 3.6.1.23
   H2O + dUTP → PPi + 2 H+ + dUMP  (cytosol)
   Genes: TREAZ_RS08445
   KEGG R02100

9. ATP:dUMP phosphotransferase, EC 2.7.4.4, 2.7.4.9
   ATP + H+ + dUMP ⇌ ADP + dUDP  (cytosol)
   Genes: TREAZ_RS07345
   KEGG R02098

10. 2'-Deoxyuridine 5'-monophosphate phosphohydrolase, EC 3.1.3.5
   H2O + dUMP → Phosphate + Deoxyuridine  (cytosol)
   Genes: TREAZ_RS11295 or TREAZ_RS08835
   KEGG R02102

11. deoxyuridine:orthophosphate 2-deoxy-D-ribosyltransferase, EC 2.4.2.1, 2.4.2.23, 2.4.2.3
   Phosphate + Deoxyuridine ⇌ Uracil + deoxyribose-1-phosphate  (cytosol)
   Genes: (TREAZ_RS11380 and TREAZ_RS14325) or TREAZ_RS05290
   KEGG R02484

12. uracil hydro-lyase (adding D-ribose 5-phosphate;pseudouridine-5'-phosphate-forming), EC 3.2.-.-, 4.2.1.70
   Uracil + ribose-5-phosphate → H2O + Pseudouridine 5'-phosphate  (cytosol)
   Genes: (TREAZ_RS10230 and TREAZ_RS08430) or (TREAZ_RS08590 and TREAZ_RS06995 and TREAZ_RS09605 and TREAZ_RS07665)
   KEGG R01055

13. UMP:diphosphate phospho-alpha-D-ribosyltransferase, EC 2.4.2.9
   Uracil + PRPP → PPi + H+ + UMP  (cytosol)
   Genes: TREAZ_RS08270
   KEGG R00966

14. UDP-glucose glucophosphohydrolase, EC 3.6.1.45, 3.6.1.8, 3.6.1.9
   H2O + UDP-glucose ⇌ 2 H+ + Glucose-1-phosphate + UMP  (cytosol)
   Genes: TREAZ_RS11295
   KEGG R00287

15. Uridine 5'-monophosphate phosphohydrolase, EC 3.1.3.5
   H2O + UMP → Phosphate + Uridine  (cytosol)
   Genes: TREAZ_RS11295
   KEGG R00963

16. Uridine:phosphate alpha-D-ribosyltransferase, EC 2.4.2.2, 2.4.2.3
   Phosphate + Uridine ⇌ Uracil + Ribose 1-phosphate  (cytosol)
   Genes: TREAZ_RS05290
   KEGG R01876

17. Cytidine:orthophosphate alpha-D-ribosyltransferase, EC 2.4.2.2
   Phosphate + Cytidine ⇌ Cytosine + Ribose 1-phosphate  (cytosol)
   Genes: TREAZ_RS05290
   KEGG R02296

18. GTP:uridine 5'-phosphotransferase, EC 2.7.1.48
   GTP + Uridine ⇌ GDP + H+ + UMP  (cytosol)
   Genes: TREAZ_RS06835
   KEGG R00968

19. ATP:UMP phosphotransferase, EC 2.7.4.14, 2.7.4.22, 2.7.4.4
   ATP + H+ + UMP ⇌ ADP + UDP  (cytosol)
   Genes: TREAZ_RS07345
   KEGG R00158

20. ATP:uridine 5'-phosphotransferase, EC 2.7.1.48
   ATP + Uridine ⇌ ADP + H+ + UMP  (cytosol)
   Genes: TREAZ_RS06835
   KEGG R00964

21. ITP:uridine 5'-phosphotransferase, EC 2.7.1.48
   ITP + Uridine ⇌ H+ + IDP + UMP  (cytosol)
   Genes: TREAZ_RS06835
   KEGG R00970

22. ITP:cytidine 5'-phosphotransferase, EC 2.7.1.48
   ITP + Cytidine ⇌ CMP + H+ + IDP  (cytosol)
   Genes: TREAZ_RS07695
   KEGG R00962

23. 5,10-Methylenetetrahydrofolate:dUMP C-methyltransferase, EC 2.1.1.45
   5-10-Methylenetetrahydrofolate + dUMP → dTMP + Dihydrofolate  (cytosol)
   KEGG R02101

24. Thymidylate 5'-phosphohydrolase, EC 3.1.3.35, 3.1.3.5
   H2O + dTMP → Phosphate + Thymidine  (cytosol)
   Genes: TREAZ_RS11295
   KEGG R01569

25. ATP:dTMP phosphotransferase, EC 2.7.4.12, 2.7.4.13, 2.7.4.9
   ATP + H+ + dTMP ⇌ ADP + dTDP  (cytosol)
   Genes: TREAZ_RS08370
   KEGG R02094

26. ATP:dTDP phosphotransferase, EC 2.7.4.6
   ATP + dTDP ⇌ ADP + TTP  (cytosol)
   Genes: TREAZ_RS00695 and TREAZ_RS05820
   KEGG R02093

27. UTP:ammonia ligase(ADP-forming), EC 6.3.4.2
   ATP + NH3 + UTP ⇌ ADP + Phosphate + CTP + 2 H+  (cytosol)
   Genes: TREAZ_RS02180
   KEGG R00571

28. ATP:dCMP phosphotransferase, EC 2.7.4.14, 2.7.4.25
   ATP + H+ + dCMP ⇌ ADP + dCDP  (cytosol)
   Genes: TREAZ_RS07695
   KEGG R01665

29. 2'-Deoxycytidine 5'-monophosphate phosphohydrolase, EC 3.1.3.-, 3.1.3.5
   H2O + dCMP → Phosphate + Deoxycytidine  (cytosol)
   Genes: TREAZ_RS11295
   KEGG R01664

30. Deoxycytidine aminohydrolase, EC 3.5.4.14, 3.5.4.5
   H2O + H+ + Deoxycytidine → NH3 + Deoxyuridine  (cytosol)
   Genes: TREAZ_RS06980
   KEGG R02485

31. dCMP aminohydrolase, EC 3.5.4.12
   H2O + H+ + dCMP → NH3 + dUMP  (cytosol)
   Genes: TREAZ_RS06515
   KEGG R01663

32. Orotidine-5'-phosphate:diphosphate phospho-alpha-D-ribosyl-transferase, EC 2.4.2.10
   PRPP + Orotate → PPi + H+ + Orotidylic acid  (cytosol)
   Genes: TREAZ_RS01015
   KEGG R01870

33. orotidine-5'-phosphate carboxy-lyase (UMP-forming), EC 4.1.1.23
   H+ + Orotidylic acid → CO2 + UMP  (cytosol)
   Genes: TREAZ_RS01040
   KEGG R00965

34. (S)-Dihydroorotate amidohydrolase, EC 3.5.2.3
   H2O + S-Dihydroorotate ⇌ H+ + N-Carbamoyl-L-aspartate  (cytosol)
   Genes: TREAZ_RS01055
   KEGG R01993

35. Cytidine-5'-monophosphate phosphohydrolase, EC 3.1.3.5, 3.1.3.91
   H2O + CMP → Phosphate + Cytidine  (cytosol)
   Genes: TREAZ_RS11295
   KEGG R00511

36. GTP:cytidine 5'-phosphotransferase, EC 2.7.1.-, 2.7.1.48
   GTP + Cytidine ⇌ GDP + CMP + H+  (cytosol)
   Genes: TREAZ_RS06835
   KEGG R00517

37. ATP:cytidine 5'-phosphotransferase, EC 2.7.1.-, 2.7.1.213, 2.7.1.48
   ATP + Cytidine ⇌ ADP + CMP + H+  (cytosol)
   Genes: TREAZ_RS06835
   KEGG R00513

38. UTP:cytidine 5'-phosphotransferase, EC 2.7.1.48
   UTP + Cytidine ⇌ UDP + CMP + H+  (cytosol)
   Genes: TREAZ_RS06835
   KEGG R00516

39. Cytidine aminohydrolase, EC 3.5.4.5
   H2O + H+ + Cytidine → NH3 + Uridine  (cytosol)
   Genes: TREAZ_RS06980
   KEGG R01878

40. hydrogen-carbonate:L-glutamine amido-ligase (ADP-forming, carbamate-phosphorylating), EC 6.3.5.5
   H2O + 2 ATP + L-Glutamine + H2CO3 → 2 ADP + Phosphate + L-Glutamate + 2 H+ + Carbamoylphosphate  (cytosol)
   Genes: TREAZ_RS06180 and TREAZ_RS06175
   KEGG R00575

41. Carbamoyl-phosphate:L-aspartate carbamoyltransferase, EC 2.1.3.2
   L-Aspartate + Carbamoylphosphate → Phosphate + H+ + N-Carbamoyl-L-aspartate  (cytosol)
   Genes: TREAZ_RS01065 or TREAZ_RS01060
   KEGG R01397

42. ATP:UDP phosphotransferase, EC 2.7.4.6
   ATP + UDP ⇌ ADP + UTP  (cytosol)
   Genes: TREAZ_RS05820 and TREAZ_RS00695
   KEGG R00156

43. UTP:L-glutamine amido-ligase (ADP-forming), EC 6.3.4.2
   H2O + ATP + L-Glutamine + UTP → ADP + Phosphate + L-Glutamate + CTP + 2 H+  (cytosol)
   Genes: TREAZ_RS02180
   KEGG R00573